EMBL GEMs Acidaminobacter hydrogenoformans DSM 2784: Inorganic Ion Transport and Metabolism
Organism: Acidaminobacter hydrogenoformans DSM 2784
28 reactions and 19 genes.
The model file names no subsystems; reactions are grouped by the subsystem or pathway that their identifiers have in BiGG, VMH, KEGG or MetaCyc, so a group may be only a fragment of its pathway.

reaction | equation | compartment | EC | gene rule | PMID
Calcium / sodium antiporter (1:1) | Calcium [cytosol] + Sodium [periplasm] <-> Sodium [cytosol] + Calcium [periplasm] | several | - | WP_092590702.1 | -
Chloride transport out via proton antiport (2:1) (periplasm) | H+ [cytosol] + 2 Chloride [periplasm] -> 2 Chloride [cytosol] + H+ [periplasm] | several | - | WP_092588857.1 or WP_092591166.1 | -
Copper transport in via permease (no H+) | Cu2+ [periplasm] -> Cu2+ [cytosol] | several | - | WP_092590589.1 | -
Potassium transport in via proton symport (periplasm) | H+ [periplasm] + Potassium [periplasm] -> H+ [cytosol] + Potassium [cytosol] | several | - | WP_092589006.1 or WP_092592276.1 | -
Magnesium (Mg+2) ABC transporter (ubtake, periplasm) | ATP [cytosol] + H2O [cytosol] + Magnesium [periplasm] -> ADP [cytosol] + H+ [cytosol] + Magnesium [cytosol] + Phosphate [cytosol] | several | 3.6.3.2 | WP_092589391.1 or WP_092589480.1 or WP_092590713.1 | -
Molybdate transport via ABC system (periplasm) | ATP [cytosol] + H2O [cytosol] + Molybdate [periplasm] -> ADP [cytosol] + H+ [cytosol] + Molybdate [cytosol] + Phosphate [cytosol] | several | 3.6.3.29 | WP_092589483.1 and WP_092589485.1 | -
Nitrious oxide transport (diffusion) | Nitrous oxide [periplasm] <-> Nitrous oxide [cytosol] | several | - | none (spontaneous) | -
Sodium transport out via proton antiport (cytoplasm to periplasm) | Sodium [cytosol] + H+ [periplasm] -> H+ [cytosol] + Sodium [periplasm] | several | - | WP_092592444.1 | -
Ammonia reversible transport (periplasm) | Ammonium [periplasm] <-> Ammonium [cytosol] | several | - | none (spontaneous) | -
Nickle (Ni+2) transport out via proton antiport (periplasm) | Nickel [cytosol] + H+ [periplasm] -> H+ [cytosol] + Nickel [periplasm] | several | - | WP_092591176.1 | -
Phosphate reversible transport via symport (periplasm) | H+ [periplasm] + Phosphate [periplasm] <-> H+ [cytosol] + Phosphate [cytosol] | several | - | WP_092592108.1 | -
Salmochelin S4 Fe III transport via ABC system periplasm | ATP [cytosol] + H2O [cytosol] + Salmochelin-S4-Fe-III [periplasm] -> ADP [cytosol] + H+ [cytosol] + Phosphate [cytosol] + Salmochelin-S4-Fe-III [cytosol] | several | - | - | -
Salmochelin S4 Fe III reduction Fe III unloading | Reduced FMN + 2 Salmochelin-S4-Fe-III -> 2 Fe2+ + FMN + 2 H+ + 2 Salmochelin-S4 | cytosol | - | - | -
Iron (Fe+2) transport out via proton antiport (periplasm) | Fe2+ [cytosol] + H+ [periplasm] -> H+ [cytosol] + Fe2+ [periplasm] | several | - | WP_092591176.1 | -
Iron (+2) transport in via permease (no H+) | Fe2+ [periplasm] -> Fe2+ [cytosol] | several | - | WP_092590589.1 | -
Salmochelin S4 transport secretion periplasm | H+ [periplasm] + Salmochelin-S4 [periplasm] -> H+ [cytosol] + Salmochelin-S4 [extracellular space] | several | - | - | -
Sulfate transport in via proton symport (periplasm to cytoplasm) | H+ [periplasm] + Sulfate [periplasm] -> H+ [cytosol] + Sulfate [cytosol] | several | - | WP_092589706.1 | -
Cadmium (Cd+2) transport out via proton antiport (periplasm) | Cadmium [cytosol] + H+ [periplasm] -> H+ [cytosol] + Cadmium [periplasm] | several | - | WP_092591176.1 | -
Cadmium (+2) transport in via permease (no H+) | Cadmium [periplasm] -> Cadmium [cytosol] | several | - | WP_092590589.1 | -
Cobalt (Co+2) transport out via proton antiport (periplasm) | Co2+ [cytosol] + H+ [periplasm] -> H+ [cytosol] + Co2+ [periplasm] | several | - | WP_092591176.1 | -
Cobalt transport in via permease (no H+) | Co2+ [periplasm] -> Co2+ [cytosol] | several | - | WP_092590589.1 | -
Manganese (Mn+2) transport out via proton antiport (periplasm) | Mn2+ [cytosol] + H+ [periplasm] -> H+ [cytosol] + Mn2+ [periplasm] | several | - | WP_092591176.1 | -
Manganese transport in via permease (no H+) | Mn2+ [periplasm] -> Mn2+ [cytosol] | several | - | WP_092590589.1 | -
Manganese Mn2 transport via ABC system periplasm | ATP [cytosol] + H2O [cytosol] + Mn2+ [periplasm] -> ADP [cytosol] + H+ [cytosol] + Mn2+ [cytosol] + Phosphate [cytosol] | several | 3.6.3.35 | WP_092592552.1 and WP_092592656.1 and WP_092592658.1 | -
Zinc (Zn+2) ABC transporter, efflux (periplasm) | ATP [cytosol] + H2O [cytosol] + Zinc [cytosol] -> ADP [cytosol] + H+ [cytosol] + Phosphate [cytosol] + Zinc [periplasm] | several | 3.6.3.5 | WP_092592708.1 | -
Zinc transport in via permease (no H+) | Zinc [periplasm] -> Zinc [cytosol] | several | - | WP_092590589.1 | -
Zinc (Zn+2) transport out via proton antiport (periplasm) | Zinc [cytosol] + H+ [periplasm] -> H+ [cytosol] + Zinc [periplasm] | several | - | WP_092591176.1 | -
Zinc (Zn+2) transport via ABC system (periplasm) | ATP [cytosol] + H2O [cytosol] + Zinc [periplasm] -> ADP [cytosol] + H+ [cytosol] + Phosphate [cytosol] + Zinc [cytosol] | several | 3.6.3.5 | WP_092592552.1 and WP_092592656.1 and WP_092592658.1 | -